Galactose Degradation/Leloir Pathway (SMP0430259)

Organism: Pseudomonas aeruginosa NCGM2.S1
Category: Metabolite Pathway / Metabolic
Propagated by homology from SMP0000903

Summary:
The degradation of galactose, also known as Leloir pathway, requires 3 main enzymes once Beta-D-galactose has been converted to galactose through an Aldose-1-epimerase. These are: galactokinase , galactose-1-phosphate uridylyltransferase and UDP-glucose 4-epimerase. Beta-D-galactose can be uptaken from the environment through a galactose proton symporter. It can also be produced by lactose degradation involving a lactose permease to uptake lactose from the environment and a beta-galactosidase to turn lactose into Beta-D-galactose. Galactose is degraded through the following process: Beta-D-galactose is introduced into the cytoplasm through a galactose proton symporter, or it can be synthesized from an alpha lactose that is introduced into the cytoplasm through a lactose permease. Alpha lactose interacts with water through a beta-galactosidase resulting in a beta-D-glucose and beta-D-galactose. Beta-D-galactose is isomerized into D-galactose. D-Galactose undergoes phosphorylation through a galactokinase, hence producing galactose 1 phosphate. On the other side of the pathway, a gluose-1-phosphate (product of the interaction of alpha-D-glucose 6-phosphate with a phosphoglucomutase resulting in a alpha-D-glucose-1-phosphate, an isomer of Glucose 1-phosphate, or an isomer of Beta-D-glucose 1-phosphate) interacts with UTP and a hydrogen ion in order to produce a uridine diphosphate glucose. This is followed by the interaction of galactose-1-phosphate with an established amount of uridine diphosphate glucose through a galactose-1-phosphate uridylyltransferase, which in turn output a glucose-1-phosphate and a uridine diphosphate galactose. The glucose -1-phosphate is transformed into a uridine diphosphate glucose through UTP--glucose-1-phosphate uridylyltransferase. The product, uridine diphosphate glucose, can undergo a reversible reaction in which it can be turned into uridine diphosphategalactose through an UDP-glucose 4-epimerase, and so the cycle can keep going as long as more lactose or galactose is imported into the cell.